Nitrogen metabolism in Saccharomyces cerevisiae S288C
Subsystem of Model Exported from COBRA Toolbox (hongzhonglu/yeast_GEM_multi_omics_analysis), a genome-scale metabolic model of Saccharomyces cerevisiae S288C. It holds 5 reactions and 1 gene.

1. bicarbonate formation (r_1664)
   CO2 + H2O <-> bicarbonate + H+  (cytoplasm)

2. bicarbonate formation (r_1665)
   CO2 + H2O <-> bicarbonate + H+  (cytoplasm)

3. bicarbonate formation (r_1668)
   CO2 + H2O <-> bicarbonate + H+  (cytoplasm)

4. nitric oxide, NADH2:oxygen oxidoreductase (r_4254)
   NADH + 2 oxygen + 2 nitric oxide -> H+ + NAD + 2 nitrate  (cytoplasm)
   Genes: YHB1 [YGR234W]
   Note: added after new annotation (PR #142) | MetaNetX ID curated (PR #220) | KEGG ID curated (PR #220)

5. nitric oxide, NADPH2:oxygen oxidoreductase (r_4255)
   NADPH + 2 oxygen + 2 nitric oxide -> H+ + NADP(+) + 2 nitrate  (cytoplasm)
   Genes: YHB1 [YGR234W]
   Note: added after new annotation (PR #142)